L-isoleucine degradation I in an organism or community that the file does not name
Subsystem of L_lactis_NZ9000 (DriesClose/Validation-PaRMMoSaHN), a genome-scale metabolic model of an organism or community that the file does not name. It holds 25 reactions and 4 genes.

- CoA + 3-Oxoadipyl-CoA → Acetyl-CoA + Succinyl-CoA in the cytosol. Succinyl-CoA:acetyl-CoA C-acyltransferase (EC 2.3.1.9, 2.3.1.16), encoded by KDHFCO_04870. KEGG R00829; MetaNetX MNXR94967.
- Acetyl-CoA + Propionyl-CoA ⇌ CoA + 2-Methylacetoacetyl-CoA in the cytosol. acetyl-CoA:propanoyl-CoA 2-C-acetyltransferase (EC 2.3.1.9, 2.3.1.16), encoded by KDHFCO_04870. KEGG R00927; MetaNetX MNXR95195.
- Acetyl-CoA + Butyryl-CoA ⇌ CoA + 3-Oxohexanoyl-CoA in the cytosol. butanoyl-CoA:acetyl-CoA C-butanoyltransferase (EC 2.3.1.9, 2.3.1.16), encoded by KDHFCO_04870. KEGG R01177; MetaNetX MNXR95196.
- Acetyl-CoA + Octanoyl-CoA ⇌ CoA + 3-Oxodecanoyl-CoA in the cytosol. Octanoyl-CoA:acetyl-CoA C-acyltransferase (EC 2.3.1.9, 2.3.1.16), encoded by KDHFCO_04870. KEGG R03778; MetaNetX MNXR95198.
- Acetyl-CoA + Myristoyl-CoA ⇌ CoA + 3-Oxopalmitoyl-CoA in the cytosol. myristoyl-CoA:acetylCoA C-myristoyltransferase (EC 2.3.1.9, 2.3.1.16), encoded by KDHFCO_04870. KEGG R03991; MetaNetX MNXR95203.
- Acetyl-CoA + Decanoyl-CoA ⇌ CoA + 3-Oxododecanoyl-CoA in the cytosol. Decanoyl-CoA:acetyl-CoA C-acyltransferase (EC 2.3.1.9, 2.3.1.16), encoded by KDHFCO_04870. KEGG R04742; MetaNetX MNXR95200.
- Acetyl-CoA + Hexanoyl-CoA ⇌ CoA + 3-Oxooctanoyl-CoA in the cytosol. Hexanoyl-CoA:acetyl-CoA C-acyltransferase (EC 2.3.1.9, 2.3.1.16), encoded by KDHFCO_04870. KEGG R04747; MetaNetX MNXR109092.
- CoA + Benzoyl acetyl-CoA ⇌ H+ + Acetyl-CoA + Benzoyl-CoA in the cytosol. rxn03796 (EC 2.3.1.9, 2.3.1.16), encoded by KDHFCO_04870. KEGG R05506; MetaNetX MNXR109642.
- Acetyl-CoA + Acyl-CoA ⇌ CoA + 3-Oxoacyl-CoA in the cytosol. Acyl-CoA:acetyl-CoA C-acyltransferase (EC 2.3.1.9, 2.3.1.16), encoded by KDHFCO_04870. KEGG R00391; MetaNetX MNXR100928.
- Acetyl-CoA + Lauroyl-CoA ⇌ CoA + 3-Oxotetradecanoyl-CoA in the cytosol. Lauroyl-CoA:acetyl-CoA C-acyltransferase (EC 2.3.1.9, 2.3.1.16), encoded by KDHFCO_04870. KEGG R03858; MetaNetX MNXR95201.
- Acetyl-CoA + OPC6-CoA ⇌ CoA + 3-Oxo-OPC8-CoA in the cytosol. rxn07681 (EC 2.3.1.9, 2.3.1.16), encoded by KDHFCO_04870. KEGG R07891; MetaNetX MNXR111474.
- Acetyl-CoA + OPC4-CoA ⇌ CoA + 3-Oxo-OPC6-CoA in the cytosol. rxn07685 (EC 2.3.1.9, 2.3.1.16), encoded by KDHFCO_04870. KEGG R07895; MetaNetX MNXR111478.
- Acetyl-CoA + (+)-7-Isojasmonic acid CoA ⇌ CoA + 3-Oxo-OPC4-CoA in the cytosol. rxn07689 (EC 2.3.1.9, 2.3.1.16), encoded by KDHFCO_04870. KEGG R07899; MetaNetX MNXR111482.
- Acetyl-CoA + (4Z,7Z,10Z,13Z,16Z,19Z)-Docosahexaenoyl-CoA ⇌ CoA + (6Z,9Z,12Z,15Z,18Z,21Z)-3-Oxotetracosahexa-6,9,12,15,18,21-enoyl-CoA in the cytosol. rxn07727 (EC 2.3.1.9, 2.3.1.16), encoded by KDHFCO_04870. KEGG R07937; MetaNetX MNXR111520.
- Acetyl-CoA + (4Z,7Z,10Z,13Z,16Z)-Docosapentaenoyl-CoA ⇌ CoA + (6Z,9Z,12Z,15Z,18Z)-3-Oxotetracosapenta-6,9,12,15,18-enoyl-CoA in the cytosol. rxn07743 (EC 2.3.1.9, 2.3.1.16), encoded by KDHFCO_04870. KEGG R07953; MetaNetX MNXR111536.
- CoA + 7-Methyl-3-oxo-6-octenoyl-CoA ⇌ Acetyl-CoA + 5-Methylhex-4-enoyl-CoA in the cytosol. 7-methyl-3-oxo-6-octenoyl-CoA:acetyl-CoA C-acyltransferase (EC 2.3.1.9, 2.3.1.16), encoded by KDHFCO_04870. KEGG R08091; MetaNetX MNXR111670.
- CoA + 5-Methyl-3-oxo-4-hexenoyl-CoA ⇌ H+ + Acetyl-CoA + Dimethylacryloyl-CoA in the cytosol. 3-methylcrotonyl-CoA:acetyl-CoA C-acyltransferase (EC 2.3.1.9, 2.3.1.16), encoded by KDHFCO_04870. KEGG R08095; MetaNetX MNXR111674.
- 2-Oxoglutarate + L-Leucine ⇌ L-Glutamate + 4MOP in the cytosol. L-Leucine:2-oxoglutarate aminotransferase (EC 2.6.1.42), encoded by KDHFCO_06155. KEGG R01090; MetaNetX MNXR96229.
- 2-Oxoglutarate + L-Valine ⇌ L-Glutamate + 3-Methyl-2-oxobutanoate in the cytosol. L-Valine:2-oxoglutarate aminotransferase (EC 2.6.1.42), encoded by KDHFCO_06155. KEGG R01214; MetaNetX MNXR96230.
- 2-Oxoglutarate + L-Isoleucine ⇌ L-Glutamate + 3MOP in the cytosol. L-Isoleucine:2-oxoglutarate aminotransferase (EC 2.6.1.42), encoded by KDHFCO_06155. KEGG R02199; MetaNetX MNXR96228.
- NAD + CoA + 3MOP → CO2 + NADH + 2-Methylbutyryl-CoA in the cytosol. (S)-3-methyl-2-oxopentanoate:NAD+ 2-oxidoreductase (CoA-methylbutanoylating) (EC 1.2.1.25), encoded by KDHFCO_00395 and KDHFCO_00400. MetaNetX MNXR102174.
- NAD + CoA + 3-Methyl-2-oxobutanoate → CO2 + NADH + Isobutyryl-CoA in the cytosol. 3-methyl-2-oxobutanoate:NAD+ oxidoreductase (CoA-mehtylpropanoylating) (EC 1.2.1.25), encoded by KDHFCO_00395 and KDHFCO_00400. KEGG R01210; MetaNetX MNXR102173.
- NAD + CoA + 4MOP → CO2 + NADH + Isovaleryl-CoA in the cytosol. 4-methyl-2-oxopentanoate:NAD+ oxidoreductase (CoA-mehtylpropanoylating) (EC 1.2.1.25), encoded by KDHFCO_00395 and KDHFCO_00400. KEGG R01651; MetaNetX MNXR102172.
- CoA + 3alpha,7alpha-Dihydroxy-5beta-24-oxocholestanoyl-CoA → Propionyl-CoA + Chenodeoxyglycocholoyl-CoA in the cytosol. acetyl-CoA C-acyltransferase, putative / 3-ketoacyl-CoA thiolase, putative (EC 2.3.1.9, 2.3.1.16), encoded by KDHFCO_04870.
- CoA + 3-Oxostearoyl-CoA → H+ + Acetyl-CoA + Palmitoyl-CoA in the cytosol. 3-ketoacyl-CoA thiolase (EC 2.3.1.9, 2.3.1.16), encoded by KDHFCO_04870.